Cardiolipin Biosynthesis CL(10:0/15:0/16:1(9Z)/23:1(11Z)) (SMP0004022, PW004820)

Organism: Saccharomyces cerevisiae
Category: Metabolite Pathway / Metabolic

Description
The biosynthesis of cardiolipin (CL) begins in the endoplasmic reticulum. Glycerone phosphate interacts with an NADPH resulting in the release of NADP and glycerol 3-phosphate. Glycerol 3-phosphate reacts with glycerol-3-phosphate O-acyltransferase resulting in the release of 1-acyl-sn-glycerol 3-phosphate (lysophosphatidic acid or LysoPA). The resulting compound reacts with an acyl-CoA via lysophosphatidate acyltransferase, resulting in the release of a phosphatidic acid (PA or 1,2-diacyl-sn-glycerol 3-phosphate). Phosphatidic acid is transported to the mitochondrial outer membrane. Once in, it gets transported into the mitochondrial inner membrane. The phosphatidic acid reacts with cytidine triphosphate through a phosphatidate cytidyltransferase resulting in the release of a CDP-diacylglycerol (CDP-DG). The resulting compound reacts with a glycerol 3-phosphate through a CDP-diacylglycerol-glycerol-3-phosphate 3-phosphatidyltransferase resulting in the release of cytidine monophosphate and phosphatidylglycerophosphate (PGP). PGP reacts with phosphatidylglycerophosphatase GEP4 resulting in the release of phosphatidylglycerol (PG). PG reacts with a CDP-DG through a cardiolipin synthase resulting in the release of CL and cytidine monophosphate. Cardiolipin remodelling begins with the removal of an acyl chain to form 1-monolysocardiolipin (1-MLCL) via the lipase Cld1p. This is followed by the enzyme Taz1p transferring an acyl chain from a phospholipid (e.g. phosphatidylcholine) to reform cardiolipin.

Proteins
Glycerol-3-phosphate O-acyltransferase 2 (GPT2, P36148); Glycerol-3-phosphate O-acyltransferase 1 (SCT1, P32784); acyl-CoA:lyso-phospholipid acyltransferase (ALE1, Q08548); Probable 1-acyl-sn-glycerol-3-phosphate acyltransferase (SLC1, P33333); Lipase 4 (TGL4, P36165); Lysophosphatidic acid:oleoyl-CoA acyltransferase 1 (LOA1, Q06508); Lipase 5 (TGL5, Q12043); CDP-diacylglycerol--glycerol-3-phosphate 3-phosphatidyltransferase (PGS1, P25578); Phosphatidate cytidylyltransferase, mitochondrial (TAM41, P53230); Phosphatidylglycerophosphatase GEP4, mitochondrial (GEP4, P38812); Protein UPS1, mitochondrial (UPS1, Q05776); Mitochondrial distribution and morphology protein 34 (MDM34, P53083); Phosphatidate cytidylyltransferase (CDS1, P38221); Mitochondrial distribution and morphology protein 35 (MDM35, O60200); Maintenance of mitochondrial morphology protein 1 (MMM1, P41800); Mitochondrial distribution and morphology protein 10 (MDM10, P18409); Mitochondrial distribution and morphology protein 12 (MDM12, Q92328); Cardiolipin synthase (CMP-forming) (CRD1, Q07560); lipase Cldp1 (CENPK1137D_3078, N1P9W4); transacylase Taz1p (CENPK1137D_1833, N1NWI7)

Metabolites
(2E)-Hexadecenoyl-CoA; 1-MLCL(0:0/16:0/16:0/16:0); 1-palmitoylglycerol 3-phosphate; 2-MLCL(16:0/16:0/16:0/0:0); CDP-DG(10:0/15:0); CDP-DG(16:1(9Z)/23:1(11Z)); CL(10:0/15:0/16:1(9Z)/23:1(11Z)); Coenzyme A; Cytidine monophosphate; Cytidine triphosphate; Glycerol 3-phosphate; Glycerone phosphate; Hydrogen Ion; NADP; NADPH; PA(10:0/15:0); PG(16:0/16:0); PGP(16:0/16:0); Palmityl-CoA; Phosphate; Pyrophosphate; Water

Reactions
1. Hydrogen Ion + Glycerone phosphate + NADPH => NADP + Glycerol 3-phosphate
2. (2E)-Hexadecenoyl-CoA + Glycerol 3-phosphate => Coenzyme A + 1-palmitoylglycerol 3-phosphate; catalysed by Glycerol-3-phosphate O-acyltransferase (GPT2, SCT1)
3. Palmityl-CoA + 1-palmitoylglycerol 3-phosphate => Coenzyme A + PA(10:0/15:0); catalysed by oleoyl-CoA: lysophosphatidate acyltransferase (LOA1, ALE1, TGL4, SLC1, TGL5)
4. Transport: PA(10:0/15:0) [Endoplasmic Reticulum] => PA(10:0/15:0) [Mitochondrial Outer Membrane]; transporter: ERMES COMPLEX (MMM1, MDM12, MDM10, MDM34)
5. Transport: PA(10:0/15:0) [Mitochondrial Outer Membrane] => PA(10:0/15:0) [Inner Membrane]; transporter: Ups1/Mdm35p heterodimer (UPS1, MDM35)
6. PA(10:0/15:0) + Cytidine triphosphate + Hydrogen Ion => CDP-DG(10:0/15:0) + Pyrophosphate; catalysed by Phosphatidate cytidylyltransferase (CDS1, TAM41); EC 2.7.7.41
7. CDP-DG(10:0/15:0) + Glycerol 3-phosphate => Cytidine monophosphate + PGP(16:0/16:0) + Hydrogen Ion; catalysed by CDP-diacylglycerol--glycerol-3-phosphate 3-phosphatidyltransferase (PGS1); EC 2.7.8.5
8. Water + PGP(16:0/16:0) => PG(16:0/16:0) + Phosphate; catalysed by Phosphatidylglycerophosphatase GEP4, mitochondrial (GEP4); EC 3.1.3.27
9. PG(16:0/16:0) + CDP-DG(16:1(9Z)/23:1(11Z)) => Cytidine monophosphate + Hydrogen Ion + CL(10:0/15:0/16:1(9Z)/23:1(11Z)); catalysed by Cardiolipin synthase (CMP-forming) (CRD1); EC 2.7.8.41
10. CL(10:0/15:0/16:1(9Z)/23:1(11Z)) => CL(10:0/15:0/16:1(9Z)/23:1(11Z)) (the change is not specified)
11. CL(10:0/15:0/16:1(9Z)/23:1(11Z)) => 1-MLCL(0:0/16:0/16:0/16:0); catalysed by lipase Cldp1 (CENPK1137D_3078)
12. 1-MLCL(0:0/16:0/16:0/16:0) => 2-MLCL(16:0/16:0/16:0/0:0)
13. 2-MLCL(16:0/16:0/16:0/0:0) => 2-MLCL(16:0/16:0/16:0/0:0) (the change is not specified)
14. 2-MLCL(16:0/16:0/16:0/0:0) => CL(10:0/15:0/16:1(9Z)/23:1(11Z)); catalysed by transacylase Taz1p (CENPK1137D_1833)

References
PMID 8196651, PMID 7961476, PMID 15210723, PMID 7476212, PMID 8789261, PMID 9169874, PMID 11544256, PMID 8196765, PMID 24374639, PMID 7608137, PMID 1332308, PMID 8972579, PMID 8203164